One subsystem of bacIII-FNE-F8 (celawson87/reverseEcology), a genome-scale metabolic model of an organism or community that the file does not name: 47 reactions and 35 genes.
The model file names no subsystems; reactions are grouped by the subsystem or pathway that their identifiers have in BiGG, VMH, KEGG or MetaCyc, so a group may be only a fragment of its pathway.

1. ATP:sulfate adenylyltransferase, EC 2.7.7.4
   ATP + Sulfate + H+ <=> PPi + APS  (cytosol)
   Genes: bacIII-FNE-F8_CDS_9298 or bacIII-FNE-F8_CDS_9299

2. ATP:GTP 3'-pyrophosphotransferase, EC 2.7.6.5
   ATP + GTP <=> AMP + Guanosine 5'-triphosphate,3'-diphosphate  (cytosol)
   Genes: bacIII-FNE-F8_CDS_8950

3. Guanosine-3',5'-bis(diphosphate) 3'-pyrophosphohydrolase, EC 3.1.7.2
   H2O + Guanosine 3',5'-bis(diphosphate) => PPi + GDP  (cytosol)
   Genes: bacIII-FNE-F8_CDS_8950

4. Ribonucleotide reductase: ADP, EC 1.17.4.1
   ADP + trdrd => H2O + dADP + trdox  (cytosol)
   Genes: (bacIII-FNE-F8_CDS_8674 or bacIII-FNE-F8_CDS_8075) or (bacIII-FNE-F8_CDS_8673 or bacIII-FNE-F8_CDS_8113)

5. ATP:nucleoside-diphosphate phosphatransferase, EC 2.7.4.6
   ATP + dADP <=> ADP + dATP  (cytosol)
   Genes: bacIII-FNE-F8_CDS_8309

6. ATP:AMP phosphotransferase, EC 2.7.4.11, 2.7.4.3
   ATP + dAMP <=> ADP + dADP  (cytosol)
   Genes: bacIII-FNE-F8_CDS_7158

7. IMP 1,2-hydrolase (decyclizing), EC 2.1.2.3, 3.5.4.10
   H2O + IMP <=> FAICAR  (cytosol)
   Genes: bacIII-FNE-F8_CDS_6018 and bacIII-FNE-F8_CDS_6018

8. 10-Formyltetrahydrofolate:5'-phosphoribosyl-5-amino-4-, EC 2.1.2.3
   10-Formyltetrahydrofolate + AICAR <=> Tetrahydrofolate + FAICAR  (cytosol)
   Genes: bacIII-FNE-F8_CDS_6018 and bacIII-FNE-F8_CDS_6018

9. 10-Formyltetrahydrofolate:5'-phosphoribosylglycinamide, EC 2.1.2.2
   10-Formyltetrahydrofolate + GAR <=> H+ + Tetrahydrofolate + N-Formyl-GAR  (cytosol)
   Genes: bacIII-FNE-F8_CDS_5709

10. 5'-Phosphoribosylformylglycinamide:L-glutamine amido-ligase, EC 6.3.5.3
   H2O + ATP + L-Glutamine + N-Formyl-GAR => ADP + Phosphate + L-Glutamate + H+ + 5'-Phosphoribosylformylglycinamidine  (cytosol)
   Genes: unknown gene and (bacIII-FNE-F8_CDS_9606 or bacIII-FNE-F8_CDS_8042) and (bacIII-FNE-F8_CDS_9606 or bacIII-FNE-F8_CDS_8042)

11. 2-(Formamido)-N1-(5-phosphoribosyl)acetamidine cyclo-ligase, EC 6.3.3.1
   ATP + 5'-Phosphoribosylformylglycinamidine <=> ADP + Phosphate + H+ + AIR  (cytosol)
   Genes: bacIII-FNE-F8_CDS_5491

12. 1-(5-Phosphoribosyl)-5-amino-4-carboxyimidazole:L-aspartate ligase, EC 6.3.2.6
   ATP + L-Aspartate + 5'-Phosphoribosyl-4-carboxy-5-aminoimidazole => ADP + Phosphate + 2 H+ + SAICAR  (cytosol)
   Genes: bacIII-FNE-F8_CDS_7901

13. 1-(5'-Phosphoribosyl)-5-amino-4-(N-succinocarboxamide)-imidazole, EC 4.3.2.2
   SAICAR <=> Fumarate + AICAR  (cytosol)
   Genes: bacIII-FNE-F8_CDS_9200

14. N6-(1,2-Dicarboxyethyl)AMP AMP-lyase, EC 4.3.2.2
   Adenylosuccinate <=> AMP + Fumarate  (cytosol)
   Genes: bacIII-FNE-F8_CDS_9200

15. Deoxyinosine:orthophosphate ribosyltransferase, EC 2.4.2.1, 2.4.2.4
   Phosphate + H+ + Deoxyinosine <=> HYXN + deoxyribose-1-phosphate  (cytosol)
   Genes: bacIII-FNE-F8_CDS_5509 or bacIII-FNE-F8_CDS_6437

16. inosine:orthophosphate ribosyltransferase, EC 2.4.2.1, 2.4.2.15
   Phosphate + H+ + Inosine <=> HYXN + Ribose 1-phosphate  (cytosol)
   Genes: bacIII-FNE-F8_CDS_5509 or bacIII-FNE-F8_CDS_6437

17. Xanthosine:orthophosphate ribosyltransferase, EC 2.4.2.-, 2.4.2.1
   Phosphate + H+ + Xanthosine <=> XAN + Ribose 1-phosphate  (cytosol)
   Genes: bacIII-FNE-F8_CDS_5509 or bacIII-FNE-F8_CDS_6437

18. Adenosine:orthophosphate ribosyltransferase, EC 2.4.2.1
   Phosphate + H+ + Adenosine <=> Adenine + Ribose 1-phosphate  (cytosol)
   Genes: bacIII-FNE-F8_CDS_5509 or bacIII-FNE-F8_CDS_6437

19. AMP phosphoribohydrolase, EC 3.2.2.4
   H2O + AMP <=> ribose-5-phosphate + Adenine  (cytosol)
   Genes: bacIII-FNE-F8_CDS_8343

20. AMP:pyrophosphate phosphoribosyltransferase, EC 2.4.2.7, 2.4.2.8
   PRPP + Adenine => PPi + AMP  (cytosol)
   Genes: bacIII-FNE-F8_CDS_7007

21. Deoxyadenosine:orthophosphate ribosyltransferase, EC 2.4.2.1
   Phosphate + H+ + Deoxyadenosine <=> Adenine + deoxyribose-1-phosphate  (cytosol)
   Genes: bacIII-FNE-F8_CDS_5509 or bacIII-FNE-F8_CDS_6437

22. Deoxyguanosine:orthophosphate ribosyltransferase, EC 2.4.2.1, 2.4.2.4
   Phosphate + H+ + Deoxyguanosine <=> Guanine + deoxyribose-1-phosphate  (cytosol)
   Genes: bacIII-FNE-F8_CDS_5509 or bacIII-FNE-F8_CDS_6437

23. guanosine:orthophosphate ribosyltransferase, EC 2.4.2.1, 2.4.2.15
   Phosphate + H+ + Guanosine <=> Guanine + Ribose 1-phosphate  (cytosol)
   Genes: bacIII-FNE-F8_CDS_5509 or bacIII-FNE-F8_CDS_6437

24. ADPribose ribophosphohydrolase, EC 3.6.1.-, 3.6.1.13, 3.6.1.21
   H2O + ADPribose => AMP + ribose-5-phosphate  (cytosol)
   Genes: bacIII-FNE-F8_CDS_7060

25. ATP:nucleoside-diphosphate phosphatransferase, EC 2.7.4.6
   ATP + IDP <=> ADP + ITP  (cytosol)
   Genes: bacIII-FNE-F8_CDS_8309

26. 5-Phosphoribosylamine:pyrophosphate phosphoribosyltransferase, EC 2.4.2.14
   H2O + L-Glutamine + PRPP => PPi + L-Glutamate + 5-Phosphoribosylamine  (cytosol)
   Genes: bacIII-FNE-F8_CDS_6513

27. 5-Phospho-D-ribosylamine:glycine ligase (ADP-forming), EC 6.3.4.13
   ATP + Glycine + 5-Phosphoribosylamine => ADP + Phosphate + H+ + GAR  (cytosol)
   Genes: bacIII-FNE-F8_CDS_8647

28. IMP:NAD+ oxidoreductase, EC 1.1.1.205
   H2O + NAD + IMP <=> NADH + H+ + XMP  (cytosol)
   Genes: bacIII-FNE-F8_CDS_6704 or bacIII-FNE-F8_CDS_8646

29. Xanthosine-5'-phosphate:L-glutamine amido-ligase (AMP-forming), EC 6.3.5.2
   H2O + ATP + L-Glutamine + XMP => PPi + AMP + L-Glutamate + H+ + GMP  (cytosol)
   Genes: bacIII-FNE-F8_CDS_7003

30. ATP:(d)GMP phosphotransferase, EC 2.7.4.8
   ATP + GMP <=> ADP + GDP  (cytosol)
   Genes: bacIII-FNE-F8_CDS_5592

31. Guanosine 5'-monophosphate phosphohydrolase, EC 3.1.3.5
   H2O + GMP => Phosphate + H+ + Guanosine  (cytosol)
   Genes: bacIII-FNE-F8_CDS_6087

32. Xanthosine 5'-phosphate phosphohydrolase, EC 3.1.3.5
   H2O + XMP => Phosphate + H+ + Xanthosine  (cytosol)
   Genes: bacIII-FNE-F8_CDS_6087

33. ATP:AMP phosphotransferase, EC 2.7.4.3
   ATP + AMP <=> 2 ADP  (cytosol)
   Genes: bacIII-FNE-F8_CDS_7158

34. 1-(5-Phospho-D-ribosyl)-5-amino-4-imidazolecarboxylate carboxy-lyase, EC 4.1.1.21
   H+ + 5'-Phosphoribosyl-4-carboxy-5-aminoimidazole => CO2 + AIR  (cytosol)
   Genes: bacIII-FNE-F8_CDS_5746 or bacIII-FNE-F8_CDS_5745

35. Ribonucleotide reductase: GDP, EC 1.17.4.1
   GDP + trdrd => H2O + dGDP + trdox  (cytosol)
   Genes: (bacIII-FNE-F8_CDS_8674 or bacIII-FNE-F8_CDS_8075) or (bacIII-FNE-F8_CDS_8673 or bacIII-FNE-F8_CDS_8113)

36. ATP:(d)GMP phosphotransferase, EC 2.7.4.12, 2.7.4.8
   ATP + dGMP <=> ADP + dGDP  (cytosol)
   Genes: bacIII-FNE-F8_CDS_5592

37. ATP:nucleoside-diphosphate phosphatransferase, EC 2.7.4.6
   ATP + dGDP <=> ADP + dGTP  (cytosol)
   Genes: bacIII-FNE-F8_CDS_8309

38. dGTP triphosphohydrolase, EC 3.1.5.1
   H2O + dGTP <=> H+ + Deoxyguanosine + Triphosphate  (cytosol)
   Genes: bacIII-FNE-F8_CDS_8887 or bacIII-FNE-F8_CDS_7772

39. ATP:deoxyguanosine 5'-phosphotransferase, EC 2.7.1.113
   ATP + Deoxyguanosine <=> ADP + dGMP  (cytosol)
   Genes: bacIII-FNE-F8_CDS_8598 and bacIII-FNE-F8_CDS_8598

40. 2'-Deoxyguanosine 5'-monophosphate phosphohydrolase, EC 3.1.3.5
   H2O + dGMP => Phosphate + H+ + Deoxyguanosine  (cytosol)
   Genes: bacIII-FNE-F8_CDS_6087

41. IMP:L-aspartate ligase (GDP-forming), EC 6.3.4.4
   GTP + L-Aspartate + IMP => Phosphate + GDP + 2 H+ + Adenylosuccinate  (cytosol)
   Genes: bacIII-FNE-F8_CDS_6353

42. ATP pyrophosphate-lyase (cyclizing), EC 4.6.1.1
   ATP => PPi + cAMP  (cytosol)
   Genes: bacIII-FNE-F8_CDS_8031

43. Adenosine 5'-monophosphate phosphohydrolase, EC 3.1.3.5
   H2O + AMP => Phosphate + H+ + Adenosine  (cytosol)
   Genes: bacIII-FNE-F8_CDS_6087

44. ATP:nucleoside-diphosphate phosphatransferase, EC 2.7.4.6
   ATP + GDP <=> ADP + GTP  (cytosol)
   Genes: bacIII-FNE-F8_CDS_8309

45. Inosine 5'-monophosphate phosphohydrolase, EC 3.1.3.5, 3.1.3.99
   H2O + IMP => Phosphate + H+ + Inosine  (cytosol)
   Genes: bacIII-FNE-F8_CDS_6087

46. ATP:deoxyadenosine 5'-phosphotransferase, EC 2.7.1.76
   ATP + Deoxyadenosine <=> ADP + dAMP  (cytosol)
   Genes: bacIII-FNE-F8_CDS_8598 and bacIII-FNE-F8_CDS_8598

47. 2'-Deoxyadenosine 5'-monophosphate phosphohydrolase, EC 3.1.3.5
   H2O + dAMP => Phosphate + H+ + Deoxyadenosine  (cytosol)
   Genes: bacIII-FNE-F8_CDS_6087

Genes: bacIII-FNE-F8_CDS_5491, bacIII-FNE-F8_CDS_5509, bacIII-FNE-F8_CDS_6437, bacIII-FNE-F8_CDS_9298, bacIII-FNE-F8_CDS_9299, bacIII-FNE-F8_CDS_6018, bacIII-FNE-F8_CDS_8309, bacIII-FNE-F8_CDS_8598, bacIII-FNE-F8_CDS_8950, bacIII-FNE-F8_CDS_8674, bacIII-FNE-F8_CDS_8075, bacIII-FNE-F8_CDS_8673, bacIII-FNE-F8_CDS_8113, bacIII-FNE-F8_CDS_7158, bacIII-FNE-F8_CDS_6087, bacIII-FNE-F8_CDS_5592, bacIII-FNE-F8_CDS_9200, bacIII-FNE-F8_CDS_7901, bacIII-FNE-F8_CDS_9606, bacIII-FNE-F8_CDS_8042, bacIII-FNE-F8_CDS_7060, bacIII-FNE-F8_CDS_7003, bacIII-FNE-F8_CDS_6513, bacIII-FNE-F8_CDS_6704, bacIII-FNE-F8_CDS_8646, bacIII-FNE-F8_CDS_8343, bacIII-FNE-F8_CDS_5746, bacIII-FNE-F8_CDS_5745, bacIII-FNE-F8_CDS_7007, bacIII-FNE-F8_CDS_6353, bacIII-FNE-F8_CDS_8031, bacIII-FNE-F8_CDS_5709, bacIII-FNE-F8_CDS_8887, bacIII-FNE-F8_CDS_7772, bacIII-FNE-F8_CDS_8647

Subsystem: Purine metabolism